Novobiocin biosynthesis in Staphylococcus aureus subsp. aureus MSHR1132
Subsystem of Path2Models BMID000000141448, a genome-scale metabolic model of Staphylococcus aureus subsp. aureus MSHR1132. It holds 2 reactions and 3 genes.
The model assigns no subsystems; reactions are grouped by the KEGG pathway of their KEGG reaction, so a group may be only a fragment of its pathway. Arrows are two-way because the pipeline did not curate directions.

1. L-tyrosine:2-oxoglutarate aminotransferase (MNXR32524_i), EC 2.6.1.1, 2.6.1.5, 2.6.1.57, 2.6.1.9
   2-oxoglutarate + L-tyrosine zwitterion <=> 3-(4-hydroxyphenyl)pyruvate + L-glutamate  (intracellular)
   Genes: hisC or SAMSHR1132_RS13270

2. Prephenate:NAD+ oxidoreductase(decarboxylating) (MNXR4402_i), EC 1.3.1.12, 1.3.1.43, 1.3.1.52
   prephenate + NAD(+) <=> NADH(2-) + CO(2) + 3-(4-hydroxyphenyl)pyruvate  (intracellular)
   Genes: SAMSHR1132_RS06340